Organism: Rattus norvegicus
Category: Metabolic

Summary:
A triglyceride (TG, triacylglycerol, TAG, or triacylglyceride) is an ester derived from glycerol and three fatty acids. Triglycerides are the main constituents of body fat in humans and other animals, as well as vegetable fat. They are also present in the blood to enable the bidirectional transference of adipose fat and blood glucose from the liver, and are a major component of human skin oils (Wikipedia). De novo biosynthesis of triglycerides is also known as the phosphatidic acid pathway, and it is mainly associated with the liver and adipose tissue. All membrane-localized enzymes are coloured dark green in the image. First, dihydroxyacetone phosphate (or glycerone phosphate) from glycolysis is used by the cytosolic enzyme glycerol-3-phosphate dehydrogenase [NAD(+)] to synthesize sn-glycerol 3-phosphate. Second, the mitochondrial outer membrane enzyme glycerol-3-phosphate acyltransferase esterifies an acyl-group to the sn-1 position of sn-glycerol 3-phosphate to form 1-acyl-sn-glycerol 3-phosphate (lysophosphatidic acid or LPA). The next three steps are localized to the endoplasmic reticulum membrane. The enzyme 1-acyl-sn-glycerol-3-phosphate acyltransferase converts LPA into phosphatidic acid (1,2-diacyl-sn-glycerol 3-phosphate) by esterifying an acyl-group to the sn-2 position of the glycerol backbone. Next, magnesium-dependent phosphatidate phosphatase catalyzes the conversion of phosphatidic acid into diacylglycerol. Last, the enzyme diacylglycerol O-acyltransferase synthesizes triacylglycerol from diacylglycerol and a fatty acyl-CoA.

Steps:
1. NADH + Dihydroxyacetone phosphate + Hydrogen Ion => NAD + Glycerol 3-phosphate; catalysed by Glycerol-3-phosphate dehydrogenase [NAD(+)], cytoplasmic (Gpd1l)
2. Pentadecanoyl-CoA + Glycerol 3-phosphate => Coenzyme A + LPA(15:0/0:0); catalysed by Glycerol-3-phosphate acyltransferase 2, mitochondrial (Gpat2)
3. Transport: LPA(15:0/0:0) [Mitochondrial Outer Membrane] => LPA(15:0/0:0) [Endoplasmic Reticulum Membrane]
4. Stearoyl-CoA + LPA(15:0/0:0) => Coenzyme A + PA(15:0/18:0); catalysed by 1-acylglycerol-3-phosphate O-acyltransferase 1
5. PA(15:0/18:0) + Water => DG(15:0/18:0/0:0) + Phosphate; catalysed by Lipin 2
6. DG(15:0/18:0/0:0) + Docosadienoyl-CoA => Coenzyme A + TG(15:0/18:0/22:2(13Z,16Z)); catalysed by Diacylglycerol O-acyltransferase (Dgat1)

Linked pathways:
Glycolysis via Dihydroxyacetone phosphate

Proteins:
Glycerol-3-phosphate dehydrogenase [NAD(+)] (Gpd1l, D3ZAP9); Glycerol-3-phosphate acyltransferase 2, mitochondrial (Gpat2, D3ZI76); 1-acylglycerol-3-phosphate O-acyltransferase 1; Lipin 2; Diacylglycerol O-acyltransferase 1 (Dgat1, Q9ERM3)

Metabolites:
Coenzyme A; DG(15:0/18:0/0:0); Dihydroxyacetone phosphate; Docosadienoyl-CoA; Glycerol 3-phosphate; Hydrogen Ion; LPA(15:0/0:0); NAD; NADH; PA(15:0/18:0); Pentadecanoyl-CoA; Phosphate; Stearoyl-CoA; TG(15:0/18:0/22:2(13Z,16Z)); Water

Pathway: De Novo Triacylglycerol Biosynthesis TG(15:0/18:0/22:2(13Z,16Z)) (SMP0088851, PW089870)